Pathway: Nicotinate and nicotinamide metabolism - Rickettsia conorii subsp. heilongjiangensis
KEGG pathway rhe00760
Organism: Rickettsia conorii subsp. heilongjiangensis (Prokaryotes > Bacteria > Alphaproteobacteria > Rickettsia)
The steps and any description are KEGG's general ones. This genome's genes are matched to them by orthology.
Only part of this genome's gene assignments is listed here.
Class: Metabolism > Metabolism of cofactors and vitamins

## Reactions
Succinate semialdehyde => Succinate. Succinate semialdehyde + NAD+ + H2O <=> Succinate + NADH + H+ (R00713, EC 1.2.1.16). Catalysed by succinate-semialdehyde dehydrogenase / glutarate-semialdehyde dehydrogenase: Rh054_03495.
Succinate semialdehyde => Succinate. Succinate semialdehyde + NADP+ + H2O <=> Succinate + NADPH + H+ (R00714, EC 1.2.1.16, 1.2.1.79). Catalysed by succinate-semialdehyde dehydrogenase / glutarate-semialdehyde dehydrogenase: Rh054_03495.
NAD+ => NADP+. ATP + NAD+ <=> ADP + NADP+ (R00104, EC 2.7.1.23). Catalysed by NAD+ kinase: ppnK (Rh054_03450).
NAD+ <=> NADP+. NADPH + NAD+ + H+ <=> NADP+ + NADH + H+ (R13176, EC 7.1.1.1). Catalysed by proton-translocating NAD(P)+ transhydrogenase subunit alpha: Rh054_07225, Rh054_07230; proton-translocating NAD(P)+ transhydrogenase subunit beta: Rh054_00640.
